Vitamin B6 metabolism in Rhodopseudomonas palustris BisB18
Subsystem of KBase model GCF_000013745.1, a genome-scale metabolic model of Rhodopseudomonas palustris BisB18. It holds 8 reactions and 7 genes.
The model file names no subsystems; reactions are grouped by the subsystem or pathway that their identifiers have in BiGG, VMH, KEGG or MetaCyc, so a group may be only a fragment of its pathway.

1. pyridoxine 5'-phosphate synthase (rxn04070_c0), EC 2.6.99.2
   1-deoxy-D-xylulose5-phosphate + 3-Amino-2-oxopropyl phosphate => 2 H2O + Phosphate + H+ + Pyridoxine phosphate  (cytosol)
   Genes: RPC_RS13200

2. Pyridoxine 5-phosphate:oxygen oxidoreductase (deaminating) (rxn00209_c0), EC 1.4.3.5
   O2 + Pyridoxine phosphate => Pyridoxal phosphate + H2O2  (cytosol)
   Genes: RPC_RS05715

3. D-erythrose 4-phosphate:NAD+ oxidoreductase (rxn01331_c0), EC 1.2.1.72
   H2O + NAD + D-Erythrose4-phosphate => NADH + 2 H+ + 4-Phosphoerythronate  (cytosol)
   Genes: RPC_RS23905

4. Pyridoxamine-5'-phosphate:oxygen oxidoreductase (deaminating) (rxn00208_c0), EC 1.4.3.5
   H2O + O2 + Pyridoxamine phosphate => NH3 + Pyridoxal phosphate + H2O2  (cytosol)
   Genes: RPC_RS05715

5. NAD-dependent threonine 4-phosphate dehydrogenase (rxn03951_c0), EC 1.1.1.262
   NAD + 4-(Phosphonooxy)-threonine <=> NADH + H+ + 2-Amino-3-oxo-4-phosphonooxybutyrate  (cytosol)
   Genes: RPC_RS11525 and RPC_RS22180

6. O-Phospho-4-hydroxy-L-threonine phospho-lyase (adding water) (rxn03446_c0), EC 4.2.3.1
   H2O + 4-(Phosphonooxy)-threonine => Phosphate + 4-Hydroxy-L-threonine  (cytosol)
   Genes: RPC_RS24045

7. O-Phospho-4-hydroxy-L-threonine:2-oxoglutarate aminotransferase (rxn03445_c0), EC 2.6.1.52
   2-Oxoglutarate + 4-(Phosphonooxy)-threonine <=> L-Glutamate + 2-Oxo-3-hydroxy-4-phosphobutanoate  (cytosol)
   Genes: RPC_RS20525

8. Pyridoxal 5-phosphate synthase (rxn05144_c0)
   L-Glutamine + Glyceraldehyde3-phosphate + D-Ribulose5-phosphate => 3 H2O + Phosphate + Pyridoxal phosphate + L-Glutamate + H+  (cytosol)